Fatty acid biosynthesis - Actinomyces sp. oral taxon 414
KEGG pathway acq00061
Organism: Actinomyces sp. oral taxon 414 (Prokaryotes > Bacteria > Actinomycetota > Actinomyces)
The steps and any description are KEGG's general ones. This genome's genes are matched to them by orthology.
Class: Metabolism > Lipid metabolism

Fatty acid biosynthesis, elongation (module M00083, complete in this genome)
(1) Acetyl-[acyl-carrier protein] + Malonyl-[acyl-carrier protein] => Acetoacetyl-[acp]. Acetyl-[acyl-carrier protein] + Malonyl-[acyl-carrier protein] <=> Acetoacetyl-[acp] + CO2 + Acyl-carrier protein (R04355, EC 2.3.1.179, 2.3.1.-). Catalysed by 3-oxoacyl-[acyl-carrier-protein] synthase II: AM609_07520; fatty acid synthase, bacteria type: AM609_06765.
(2) Acetoacetyl-[acp] <=> (3R)-3-Hydroxybutanoyl-[acyl-carrier protein]. (3R)-3-Hydroxybutanoyl-[acyl-carrier protein] + NADP+ <=> Acetoacetyl-[acp] + NADPH + H+ (R04533, EC 1.1.1.100, 2.3.1.-). Catalysed by 3-oxoacyl-[acyl-carrier protein] reductase: AM609_09355; fatty acid synthase, bacteria type: AM609_06765.
(3) (3R)-3-Hydroxybutanoyl-[acyl-carrier protein] <=> But-2-enoyl-[acyl-carrier protein]. (3R)-3-Hydroxybutanoyl-[acyl-carrier protein] <=> But-2-enoyl-[acyl-carrier protein] + H2O (R04428, EC 2.3.1.-). Catalysed by fatty acid synthase, bacteria type: AM609_06765.
(4) But-2-enoyl-[acyl-carrier protein] <=> Butyryl-[acp]. Butyryl-[acp] + NAD+ <=> But-2-enoyl-[acyl-carrier protein] + NADH + H+ (R04429, EC 2.3.1.-). Catalysed by fatty acid synthase, bacteria type: AM609_06765.
(5) Butyryl-[acp] + Malonyl-[acyl-carrier protein] => 3-Oxohexanoyl-[acp]. Butyryl-[acp] + Malonyl-[acyl-carrier protein] <=> 3-Oxohexanoyl-[acp] + CO2 + Acyl-carrier protein (R04952, EC 2.3.1.179, 2.3.1.-). Catalysed by 3-oxoacyl-[acyl-carrier-protein] synthase II: AM609_07520; fatty acid synthase, bacteria type: AM609_06765.
(6) 3-Oxohexanoyl-[acp] <=> (3R)-3-Hydroxyhexanoyl-[acyl-carrier protein]. (3R)-3-Hydroxyhexanoyl-[acyl-carrier protein] + NADP+ <=> 3-Oxohexanoyl-[acp] + NADPH + H+ (R04953, EC 1.1.1.100, 2.3.1.-). Catalysed by 3-oxoacyl-[acyl-carrier protein] reductase: AM609_09355; fatty acid synthase, bacteria type: AM609_06765.
(7) (3R)-3-Hydroxyhexanoyl-[acyl-carrier protein] <=> trans-Hex-2-enoyl-[acp]. (3R)-3-Hydroxyhexanoyl-[acyl-carrier protein] <=> trans-Hex-2-enoyl-[acp] + H2O (R04954, EC 2.3.1.-). Catalysed by fatty acid synthase, bacteria type: AM609_06765.
(8) trans-Hex-2-enoyl-[acp] <=> Hexanoyl-[acp]. Hexanoyl-[acp] + NAD+ <=> trans-Hex-2-enoyl-[acp] + NADH + H+ (R04955, EC 2.3.1.-). Catalysed by fatty acid synthase, bacteria type: AM609_06765.
(9) Hexanoyl-[acp] + Malonyl-[acyl-carrier protein] => 3-Oxooctanoyl-[acp]. Hexanoyl-[acp] + Malonyl-[acyl-carrier protein] <=> 3-Oxooctanoyl-[acp] + CO2 + Acyl-carrier protein (R04957, EC 2.3.1.179, 2.3.1.-). Catalysed by 3-oxoacyl-[acyl-carrier-protein] synthase II: AM609_07520; fatty acid synthase, bacteria type: AM609_06765.
(10) 3-Oxooctanoyl-[acp] <=> (3R)-3-Hydroxyoctanoyl-[acyl-carrier protein]. (3R)-3-Hydroxyoctanoyl-[acyl-carrier protein] + NADP+ <=> 3-Oxooctanoyl-[acp] + NADPH + H+ (R04536, EC 1.1.1.100, 2.3.1.-). Catalysed by 3-oxoacyl-[acyl-carrier protein] reductase: AM609_09355; fatty acid synthase, bacteria type: AM609_06765.
(11) (3R)-3-Hydroxyoctanoyl-[acyl-carrier protein] <=> trans-Oct-2-enoyl-[acp]. (3R)-3-Hydroxyoctanoyl-[acyl-carrier protein] <=> trans-Oct-2-enoyl-[acp] + H2O (R04537, EC 2.3.1.-). Catalysed by fatty acid synthase, bacteria type: AM609_06765.
(12) trans-Oct-2-enoyl-[acp] <=> Octanoyl-[acp]. Octanoyl-[acp] + NAD+ <=> trans-Oct-2-enoyl-[acp] + NADH + H+ (R04958, EC 2.3.1.-). Catalysed by fatty acid synthase, bacteria type: AM609_06765.
(13) Octanoyl-[acp] + Malonyl-[acyl-carrier protein] => 3-Oxodecanoyl-[acp]. Octanoyl-[acp] + Malonyl-[acyl-carrier protein] <=> 3-Oxodecanoyl-[acp] + CO2 + Acyl-carrier protein (R04960, EC 2.3.1.179, 2.3.1.-). Catalysed by 3-oxoacyl-[acyl-carrier-protein] synthase II: AM609_07520; fatty acid synthase, bacteria type: AM609_06765.
(14) 3-Oxodecanoyl-[acp] <=> (3R)-3-Hydroxydecanoyl-[acyl-carrier protein]. (3R)-3-Hydroxydecanoyl-[acyl-carrier protein] + NADP+ <=> 3-Oxodecanoyl-[acp] + NADPH (R04534, EC 1.1.1.100, 2.3.1.-). Catalysed by 3-oxoacyl-[acyl-carrier protein] reductase: AM609_09355; fatty acid synthase, bacteria type: AM609_06765.
(15) (3R)-3-Hydroxydecanoyl-[acyl-carrier protein] <=> trans-Dec-2-enoyl-[acp]. (3R)-3-Hydroxydecanoyl-[acyl-carrier protein] <=> trans-Dec-2-enoyl-[acp] + H2O (R04535, EC 2.3.1.-). Catalysed by fatty acid synthase, bacteria type: AM609_06765.
(16) trans-Dec-2-enoyl-[acp] <=> Decanoyl-[acp]. Decanoyl-[acp] + NAD+ <=> trans-Dec-2-enoyl-[acp] + NADH + H+ (R04961, EC 2.3.1.-). Catalysed by fatty acid synthase, bacteria type: AM609_06765.
(17) Decanoyl-[acp] + Malonyl-[acyl-carrier protein] => 3-Oxododecanoyl-[acp]. Decanoyl-[acp] + Malonyl-[acyl-carrier protein] <=> 3-Oxododecanoyl-[acp] + CO2 + Acyl-carrier protein (R04963, EC 2.3.1.179, 2.3.1.-). Catalysed by 3-oxoacyl-[acyl-carrier-protein] synthase II: AM609_07520; fatty acid synthase, bacteria type: AM609_06765.
(18) 3-Oxododecanoyl-[acp] <=> (3R)-3-Hydroxydodecanoyl-[acyl-carrier protein]. (3R)-3-Hydroxydodecanoyl-[acyl-carrier protein] + NADP+ <=> 3-Oxododecanoyl-[acp] + NADPH + H+ (R04964, EC 1.1.1.100, 2.3.1.-). Catalysed by 3-oxoacyl-[acyl-carrier protein] reductase: AM609_09355; fatty acid synthase, bacteria type: AM609_06765.
(19) (3R)-3-Hydroxydodecanoyl-[acyl-carrier protein] <=> trans-Dodec-2-enoyl-[acp]. (3R)-3-Hydroxydodecanoyl-[acyl-carrier protein] <=> trans-Dodec-2-enoyl-[acp] + H2O (R04965, EC 2.3.1.-). Catalysed by fatty acid synthase, bacteria type: AM609_06765.
(20) trans-Dodec-2-enoyl-[acp] <=> Dodecanoyl-[acyl-carrier protein]. Dodecanoyl-[acyl-carrier protein] + NAD+ <=> trans-Dodec-2-enoyl-[acp] + NADH + H+ (R04724, EC 2.3.1.-). Catalysed by fatty acid synthase, bacteria type: AM609_06765.
(21) Dodecanoyl-[acyl-carrier protein] + Malonyl-[acyl-carrier protein] => 3-Oxotetradecanoyl-[acp]. Dodecanoyl-[acyl-carrier protein] + Malonyl-[acyl-carrier protein] <=> 3-Oxotetradecanoyl-[acp] + CO2 + Acyl-carrier protein (R04726, EC 2.3.1.179, 2.3.1.-). Catalysed by 3-oxoacyl-[acyl-carrier-protein] synthase II: AM609_07520; fatty acid synthase, bacteria type: AM609_06765.
(22) 3-Oxotetradecanoyl-[acp] <=> (3R)-3-Hydroxytetradecanoyl-[acyl-carrier protein]. (3R)-3-Hydroxytetradecanoyl-[acyl-carrier protein] + NADP+ <=> 3-Oxotetradecanoyl-[acp] + NADPH + H+ (R04566, EC 1.1.1.100, 2.3.1.-). Catalysed by 3-oxoacyl-[acyl-carrier protein] reductase: AM609_09355; fatty acid synthase, bacteria type: AM609_06765.
(23) (3R)-3-Hydroxytetradecanoyl-[acyl-carrier protein] <=> trans-Tetradec-2-enoyl-[acp]. (3R)-3-Hydroxytetradecanoyl-[acyl-carrier protein] <=> trans-Tetradec-2-enoyl-[acp] + H2O (R04568, EC 2.3.1.-). Catalysed by fatty acid synthase, bacteria type: AM609_06765.
(24) trans-Tetradec-2-enoyl-[acp] <=> Tetradecanoyl-[acp]. Tetradecanoyl-[acp] + NAD+ <=> trans-Tetradec-2-enoyl-[acp] + NADH + H+ (R04966, EC 2.3.1.-). Catalysed by fatty acid synthase, bacteria type: AM609_06765.
(25) Tetradecanoyl-[acp] + Malonyl-[acyl-carrier protein] => 3-Oxohexadecanoyl-[acp]. Tetradecanoyl-[acp] + Malonyl-[acyl-carrier protein] <=> 3-Oxohexadecanoyl-[acp] + CO2 + Acyl-carrier protein (R04968, EC 2.3.1.179, 2.3.1.-). Catalysed by 3-oxoacyl-[acyl-carrier-protein] synthase II: AM609_07520; fatty acid synthase, bacteria type: AM609_06765.
(26) 3-Oxohexadecanoyl-[acp] <=> (3R)-3-Hydroxypalmitoyl-[acyl-carrier protein]. (3R)-3-Hydroxypalmitoyl-[acyl-carrier protein] + NADP+ <=> 3-Oxohexadecanoyl-[acp] + NADPH + H+ (R04543, EC 1.1.1.100, 2.3.1.-). Catalysed by 3-oxoacyl-[acyl-carrier protein] reductase: AM609_09355; fatty acid synthase, bacteria type: AM609_06765.
(27) (3R)-3-Hydroxypalmitoyl-[acyl-carrier protein] <=> trans-Hexadec-2-enoyl-[acp]. (3R)-3-Hydroxypalmitoyl-[acyl-carrier protein] <=> trans-Hexadec-2-enoyl-[acp] + H2O (R04544, EC 2.3.1.-). Catalysed by fatty acid synthase, bacteria type: AM609_06765.
(28) trans-Hexadec-2-enoyl-[acp] <=> Hexadecanoyl-[acp]. Hexadecanoyl-[acp] + NAD+ <=> trans-Hexadec-2-enoyl-[acp] + NADH + H+ (R04969, EC 2.3.1.-). Catalysed by fatty acid synthase, bacteria type: AM609_06765.

Fatty acid biosynthesis, initiation (module M00082, partly present)
(1) Acetyl-CoA <=> Malonyl-CoA. ATP + Acetyl-CoA + HCO3- <=> ADP + Orthophosphate + Malonyl-CoA (R00742, EC 6.4.1.2). Catalysed by acetyl-CoA/propionyl-CoA/long-chain acyl-CoA carboxylase, biotin carboxylase, biotin carboxyl carrier protein: AM609_06775.
(2) Malonyl-CoA => Malonyl-[acyl-carrier protein]. Malonyl-CoA + Acyl-carrier protein <=> CoA + Malonyl-[acyl-carrier protein] (R01626, EC 2.3.1.-). Catalysed by fatty acid synthase, bacteria type: AM609_06765.
(3) From the substrate of step 1: Acetyl-CoA => Acetyl-[acyl-carrier protein]. Acetyl-CoA + Acyl-carrier protein <=> CoA + Acetyl-[acyl-carrier protein] (R01624, EC 2.3.1.-). Catalysed by fatty acid synthase, bacteria type: AM609_06765.
(4) Acetyl-[acyl-carrier protein] + Malonyl-[acyl-carrier protein] => Acetoacetyl-[acp]. Reaction R04355 (AM609_07520, AM609_06765), as in step 1 of module M00083.

Further reactions
Hexadecanoic acid => Palmitoyl-CoA. ATP + Hexadecanoic acid + CoA <=> AMP + Palmitoyl-CoA + Diphosphate (R01280, EC 6.2.1.3). Catalysed by long-chain-fatty-acid---CoA ligase: AM609_03780, AM609_03785, AM609_08535, AM609_08540.
Acyl-[acyl-carrier protein] + Malonyl-[acyl-carrier protein] => 3-Oxoacyl-[acyl-carrier protein]. Acyl-[acyl-carrier protein] + Malonyl-[acyl-carrier protein] <=> 3-Oxoacyl-[acyl-carrier protein] + CO2 + Acyl-carrier protein (R02768, EC 2.3.1.179). Catalysed by 3-oxoacyl-[acyl-carrier-protein] synthase II: AM609_07520.
3-Oxoacyl-[acyl-carrier protein] <=> (3R)-3-Hydroxyacyl-[acyl-carrier protein]. (3R)-3-Hydroxyacyl-[acyl-carrier protein] + NADP+ <=> 3-Oxoacyl-[acyl-carrier protein] + NADPH + H+ (R02767, EC 1.1.1.100). Catalysed by 3-oxoacyl-[acyl-carrier protein] reductase: AM609_09355.
Hexadecanoyl-[acp] + Malonyl-[acyl-carrier protein] => 3-Oxostearoyl-[acp]. Hexadecanoyl-[acp] + Malonyl-[acyl-carrier protein] <=> 3-Oxostearoyl-[acp] + Acyl-carrier protein + CO2 (R07762, EC 2.3.1.179, 2.3.1.-). Catalysed by 3-oxoacyl-[acyl-carrier-protein] synthase II: AM609_07520; fatty acid synthase, bacteria type: AM609_06765.
3-Oxostearoyl-[acp] <=> (3R)-3-Hydroxyoctadecanoyl-[acyl-carrier protein]. 3-Oxostearoyl-[acp] + NADPH + H+ <=> (3R)-3-Hydroxyoctadecanoyl-[acyl-carrier protein] + NADP+ (R07763, EC 1.1.1.100, 2.3.1.-). Catalysed by 3-oxoacyl-[acyl-carrier protein] reductase: AM609_09355; fatty acid synthase, bacteria type: AM609_06765.
(3R)-3-Hydroxyoctadecanoyl-[acyl-carrier protein] <=> (2E)-Octadecenoyl-[acp]. (3R)-3-Hydroxyoctadecanoyl-[acyl-carrier protein] <=> (2E)-Octadecenoyl-[acp] + H2O (R07764, EC 2.3.1.-). Catalysed by fatty acid synthase, bacteria type: AM609_06765.
(2E)-Octadecenoyl-[acp] <=> Octadecanoyl-[acyl-carrier protein]. (2E)-Octadecenoyl-[acp] + NADH + H+ <=> Octadecanoyl-[acyl-carrier protein] + NAD+ (R07765, EC 2.3.1.-). Catalysed by fatty acid synthase, bacteria type: AM609_06765.
Hexadecanoyl-[acp] => Palmitoyl-CoA. Hexadecanoyl-[acp] + CoA <=> Palmitoyl-CoA + Acyl-carrier protein (R10700, EC 2.3.1.-). Catalysed by fatty acid synthase, bacteria type: AM609_06765.
Long-chain fatty acid => Long-chain acyl-CoA. ATP + Long-chain fatty acid + CoA <=> AMP + Diphosphate + Long-chain acyl-CoA (R00390, EC 6.2.1.3). Catalysed by long-chain-fatty-acid---CoA ligase: AM609_03780, AM609_03785, AM609_08535, AM609_08540.
Malonyl-CoA + Acetyl-CoA => Long-chain acyl-CoA. Acetyl-CoA + n Malonyl-CoA + n NADPH + n NADH + 2n H+ <=> Long-chain acyl-CoA + n CoA + n CO2 + n NADP+ + n NAD+ + n H2O (R12328, EC 2.3.1.-). Catalysed by fatty acid synthase, bacteria type: AM609_06765.

Other genes on the map
AM609_07515: acyl carrier protein [K02078]

Modules complete in this genome
beta-Oxidation, acyl-CoA synthesis (M00086)
Fatty acid biosynthesis, elongation (M00083)
